Metabolic pathways - Wolbachia endosymbiont of Drosophila yakuba (part 3 of 3)
KEGG pathway wey01100
Organism: Wolbachia endosymbiont of Drosophila yakuba (Prokaryotes > Bacteria > Alphaproteobacteria > Wolbachia)
The steps and any description are KEGG's general ones. This genome's genes are matched to them by orthology.

[Further reactions]
  Ubiquinone + NADH + H+ => Ubiquinol + NAD+. Ubiquinone + NADH + H+ + 4 H+ <=> Ubiquinol + NAD+ + 4 H+ (R11945, EC 7.1.1.2). Catalysed by NADH-quinone oxidoreductase subunit A: nuoA (wYak_08110); NADH-quinone oxidoreductase subunit B: nuoB (wYak_08100); NADH-quinone oxidoreductase subunit C: nuoC (wYak_08090); NADH-quinone oxidoreductase subunit D: nuoD (wYak_10060); NADH-quinone oxidoreductase subunit E: nuoE (wYak_04780); NADH-quinone oxidoreductase subunit F: nuoF (wYak_06830); NADH-quinone oxidoreductase subunit G: nuoG (wYak_03140); NADH-quinone oxidoreductase subunit H: nuoH (wYak_03150); NADH-quinone oxidoreductase subunit I: nuoI (wYak_06870); NADH-quinone oxidoreductase subunit J: nuoJ (wYak_06450); NADH-quinone oxidoreductase subunit K: nuoK (wYak_06440); NADH-quinone oxidoreductase subunit L: nuoL (wYak_06430); NADH-quinone oxidoreductase subunit M: nuoM (wYak_06420); NADH-quinone oxidoreductase subunit N: nuoN (wYak_06410).
  D-Ribose 5-phosphate <=> 5-Phospho-alpha-D-ribose 1-diphosphate. ATP + D-Ribose 5-phosphate <=> AMP + 5-Phospho-alpha-D-ribose 1-diphosphate (R01049, EC 2.7.6.1). Catalysed by ribose-phosphate pyrophosphokinase: prsA (wYak_00550).
  2-Oxoadipate <=> Glutaryl-CoA. 2-Oxoadipate + CoA + NAD+ <=> Glutaryl-CoA + CO2 + NADH + H+ (R01933, EC 1.2.1.-). Catalysed by dihydrolipoyl dehydrogenase: lpdA1, lpdA2; 2-oxoglutarate dehydrogenase E2 component (dihydrolipoamide succinyltransferase): sucB.
  Malonyl-[acyl-carrier protein] + Hexadecanoyl-[acp] <=> 3-Oxostearoyl-[acp]. Hexadecanoyl-[acp] + Malonyl-[acyl-carrier protein] <=> 3-Oxostearoyl-[acp] + Acyl-carrier protein + CO2 (R07762, EC 2.3.1.179). Catalysed by 3-oxoacyl-[acyl-carrier-protein] synthase II: fabF.
  3-Oxostearoyl-[acp] <=> (3R)-3-Hydroxyoctadecanoyl-[acyl-carrier protein]. 3-Oxostearoyl-[acp] + NADPH + H+ <=> (3R)-3-Hydroxyoctadecanoyl-[acyl-carrier protein] + NADP+ (R07763, EC 1.1.1.100). Catalysed by 3-oxoacyl-[acyl-carrier protein] reductase: fabG.
  (3R)-3-Hydroxyoctadecanoyl-[acyl-carrier protein] <=> (2E)-Octadecenoyl-[acp]. (3R)-3-Hydroxyoctadecanoyl-[acyl-carrier protein] <=> (2E)-Octadecenoyl-[acp] + H2O (R07764, EC 2.3.1.-, 4.2.1.-). Catalysed by 3-hydroxyacyl-[acyl-carrier-protein] dehydratase: fabZ.
  (2E)-Octadecenoyl-[acp] <=> Octadecanoyl-[acyl-carrier protein]. (2E)-Octadecenoyl-[acp] + NADH + H+ <=> Octadecanoyl-[acyl-carrier protein] + NAD+ (R07765, EC 1.3.1.9). Catalysed by enoyl-[acyl-carrier protein] reductase I: fabI; enoyl-[acyl-carrier protein] reductase II: fabK.
  CoA <=> Acyl-carrier protein. CoA + Apo-[acyl-carrier protein] <=> Adenosine 3',5'-bisphosphate + Acyl-carrier protein (R01625, EC 2.7.8.7). Catalysed by holo-[acyl-carrier protein] synthase: acpS (wYak_05450).
  Acetyl-CoA <=> Malonyl-CoA. Malonyl-CoA <=> Acetyl-CoA + CO2 (R00233, EC 4.1.1.9). Catalysed by malonyl-CoA decarboxylase: wYak_00820.
  L-Glutamate <=> L-Glutamine. L-Glutamine + H2O <=> L-Glutamate + Ammonia (R00256, EC 3.5.1.2, 6.3.5.5). Catalysed by carbamoyl-phosphate synthase large subunit: carB; carbamoyl-phosphate synthase small subunit: carA; phosphoribosylformylglycinamidine synthase subunit PurQ / glutaminase: wYak_07190.
  L-Glutamate <=> D-Glutamate (R00260, EC 5.1.1.3). Catalysed by alanine/glutamate racemase: metC.
  L-Glutamate <=> (S)-1-Pyrroline-5-carboxylate. (S)-1-Pyrroline-5-carboxylate + NAD+ + 2 H2O <=> L-Glutamate + NADH + H+ (R00707, EC 1.2.1.88). Catalysed by RHH-type transcriptional regulator, proline utilization regulon repressor / proline dehydrogenase / delta 1-pyrroline-5-carboxylate dehydrogenase: putA.
  2-Oxoglutarate <=> L-Glutamate. L-Glutamate + NAD+ + H2O <=> 2-Oxoglutarate + Ammonia + NADH + H+ (R00243, EC 1.4.1.2). Catalysed by glutamate dehydrogenase: wYak_02540.
  (4R)-4-Hydroxy-2-oxoglutarate <=> L-erythro-4-Hydroxyglutamate. L-erythro-4-Hydroxyglutamate + 2-Oxoglutarate <=> (4R)-4-Hydroxy-2-oxoglutarate + L-Glutamate (R05052, EC 2.6.1.1). Catalysed by aspartate aminotransferase: aspC.
  L-erythro-4-Hydroxyglutamate <=> L-1-Pyrroline-3-hydroxy-5-carboxylate. L-1-Pyrroline-3-hydroxy-5-carboxylate + NAD+ + 2 H2O <=> L-erythro-4-Hydroxyglutamate + NADH + H+ (R04444, EC 1.2.1.88). Catalysed by RHH-type transcriptional regulator, proline utilization regulon repressor / proline dehydrogenase / delta 1-pyrroline-5-carboxylate dehydrogenase: putA.
  L-erythro-4-Hydroxyglutamate <=> L-1-Pyrroline-3-hydroxy-5-carboxylate. L-1-Pyrroline-3-hydroxy-5-carboxylate + NADP+ + 2 H2O <=> L-erythro-4-Hydroxyglutamate + NADPH + H+ (R04445, EC 1.2.1.88). Catalysed by RHH-type transcriptional regulator, proline utilization regulon repressor / proline dehydrogenase / delta 1-pyrroline-5-carboxylate dehydrogenase: putA.
  L-erythro-4-Hydroxyglutamate <=> L-4-Hydroxyglutamate semialdehyde. L-erythro-4-Hydroxyglutamate + NADH + H+ <=> L-4-Hydroxyglutamate semialdehyde + NAD+ + H2O (R05051, EC 1.2.1.88). Catalysed by RHH-type transcriptional regulator, proline utilization regulon repressor / proline dehydrogenase / delta 1-pyrroline-5-carboxylate dehydrogenase: putA.
  Glycine <=> L-Threonine. L-Threonine <=> Glycine + Acetaldehyde (R00751, EC 4.1.2.48). Catalysed by threonine aldolase: wYak_10620, wYak_10630.
  Pyruvate <=> Acetyl-CoA. Pyruvate + CoA + NAD+ <=> Acetyl-CoA + CO2 + NADH + H+ (R00209, EC 1.2.1.104). Catalysed by pyruvate dehydrogenase E1 component subunit alpha: pdhA (wYak_01320); pyruvate dehydrogenase E1 component subunit beta: wYak_00850; dihydrolipoyl dehydrogenase: lpdA1, lpdA2; pyruvate dehydrogenase E2 component (dihydrolipoyllysine-residue acetyltransferase): aceF (wYak_08730).
  Pyruvate <=> L-Cysteine. L-Cysteine + H2O <=> Hydrogen sulfide + Pyruvate + Ammonia (R00782, EC 4.4.1.13). Catalysed by cysteine-S-conjugate beta-lyase: metC.
  L-Cystine <=> Thiocysteine. L-Cystine + H2O <=> Pyruvate + Ammonia + Thiocysteine (R02408, EC 4.4.1.13). Catalysed by cysteine-S-conjugate beta-lyase: metC.
  L-Cysteate <=> 3-Sulfopyruvate. L-Cysteate + 2-Oxoglutarate <=> 3-Sulfopyruvate + L-Glutamate (R02433, EC 2.6.1.1). Catalysed by aspartate aminotransferase: aspC.
  D-Alanine <=> D-Alanyl-D-alanine. ATP + 2 D-Alanine <=> ADP + Orthophosphate + D-Alanyl-D-alanine (R01150, EC 6.3.2.4). Catalysed by D-alanine-D-alanine ligase: ddl (wYak_03700).
  3-Sulfinylpyruvate <=> 3-Sulfino-L-alanine. 3-Sulfino-L-alanine + 2-Oxoglutarate <=> 3-Sulfinylpyruvate + L-Glutamate (R02619, EC 2.6.1.1). Catalysed by aspartate aminotransferase: aspC.
  L-Cysteine + [Enzyme]-cysteine <=> [Enzyme]-S-sulfanylcysteine. [Enzyme]-cysteine + L-Cysteine <=> [Enzyme]-S-sulfanylcysteine + L-Alanine (R07460, EC 2.8.1.7). Catalysed by cysteine desulfurase: wYak_04480, iscS (wYak_06990).
  Mercaptopyruvate <=> L-Cysteine. L-Cysteine + 2-Oxoglutarate <=> Mercaptopyruvate + Glutamate (R00896, EC 2.6.1.1). Catalysed by aspartate aminotransferase: aspC.
  2-Oxoglutarate <=> Succinyl-CoA. 2-Oxoglutarate + CoA + NAD+ <=> Succinyl-CoA + CO2 + NADH + H+ (R08549, EC 1.2.1.105). Catalysed by 2-oxoglutarate dehydrogenase E1 component: sucA; dihydrolipoyl dehydrogenase: lpdA1, lpdA2; 2-oxoglutarate dehydrogenase E2 component (dihydrolipoamide succinyltransferase): sucB.
  D-Glutamate <=> D-Glutamine. D-Glutamine + H2O <=> D-Glutamate + Ammonia (R01579, EC 3.5.1.2). Catalysed by phosphoribosylformylglycinamidine synthase subunit PurQ / glutaminase: wYak_07190.
  Itaconate <=> Itaconyl-CoA. ATP + Itaconate + CoA <=> ADP + Orthophosphate + Itaconyl-CoA (R02404, EC 6.2.1.5). Catalysed by succinyl-CoA synthetase alpha subunit: sucD; succinyl-CoA synthetase beta subunit: sucC.
  Xanthosine 5'-phosphate <=> Xanthosine. Xanthosine 5'-phosphate + H2O <=> Xanthosine + Orthophosphate (R02719, EC 3.1.3.5). Catalysed by 5'/3'-nucleotidase: surE.
  dGTP <=> Deoxyguanosine. dGTP + H2O <=> Deoxyguanosine + Triphosphate (R01856, EC 3.1.5.1). Catalysed by dGTPase: wYak_04530.
  Deoxyguanosine <=> dGMP. dGMP + H2O <=> Deoxyguanosine + Orthophosphate (R01968, EC 3.1.3.5). Catalysed by 5'/3'-nucleotidase: surE.
  Dihydrofolate <=> Folate. Dihydrofolate + NAD+ <=> Folate + NADH + H+ (R02235, EC 1.5.1.3). Catalysed by dihydrofolate reductase: folA.
  Folate <=> Tetrahydrofolate. Tetrahydrofolate + 2 NAD+ <=> Folate + 2 NADH + 2 H+ (R00937, EC 1.5.1.3). Catalysed by dihydrofolate reductase: folA.
  Tetrahydrofolate <=> 10-Formyltetrahydrofolate. L-Methionyl-tRNA + 10-Formyltetrahydrofolate <=> Tetrahydrofolate + N-Formylmethionyl-tRNA (R03940, EC 2.1.2.9). Catalysed by methionyl-tRNA formyltransferase: fmt (wYak_05900).
  Tetrahydrofolate <=> 5,10-Methenyltetrahydrofolate. 5'-Phosphoribosylglycinamide + 5,10-Methenyltetrahydrofolate + H2O <=> 5'-Phosphoribosyl-N-formylglycinamide + Tetrahydrofolate (R04326, EC 2.1.2.2). Catalysed by phosphoribosylglycinamide formyltransferase 1: wYak_05030.
  Folate <=> Tetrahydrofolate. Tetrahydrofolate + 2 NADP+ <=> Folate + 2 NADPH + 2 H+ (R00940, EC 1.5.1.3). Catalysed by dihydrofolate reductase: folA.
  Dihydrofolate <=> Folate. Dihydrofolate + NADP+ <=> Folate + NADPH + H+ (R02236, EC 1.5.1.3). Catalysed by dihydrofolate reductase: folA.
  dADP <=> dAMP. ATP + dAMP <=> ADP + dADP (R01547, EC 2.7.4.3). Catalysed by adenylate kinase: adk.
  dAMP <=> Deoxyadenosine. dAMP + H2O <=> Deoxyadenosine + Orthophosphate (R02088, EC 3.1.3.5). Catalysed by 5'/3'-nucleotidase: surE.
  Dimethylallyl diphosphate <=> tRNA containing 6-isopentenyladenosine. Dimethylallyl diphosphate + tRNA adenine <=> Diphosphate + tRNA containing 6-isopentenyladenosine (R01122, EC 2.5.1.75). Catalysed by tRNA dimethylallyltransferase: miaA (wYak_05540).
  D-Fructose 1-phosphate <=> Glycerone phosphate. D-Fructose 1-phosphate <=> Glycerone phosphate + D-Glyceraldehyde (R02568, EC 4.1.2.13). Catalysed by fructose-bisphosphate aldolase, class I: fba.
  CTP <=> CMP. CTP + H2O <=> CMP + Diphosphate (R00515, EC 3.6.1.-). Catalysed by nucleoside triphosphate pyrophosphatase: wYak_01970.
  CMP <=> Cytidine. CMP + H2O <=> Cytidine + Orthophosphate (R00511, EC 3.1.3.5). Catalysed by 5'/3'-nucleotidase: surE.
  dCTP <=> dUTP. dCTP + H2O <=> dUTP + Ammonia (R02325, EC 3.5.4.13). Catalysed by dCTP deaminase: dcd (wYak_01590).
  dUDP <=> dUMP. ATP + dUMP <=> ADP + dUDP (R02098, EC 2.7.4.9). Catalysed by dTMP kinase: tmk.
  L-Serine <=> 5,10-Methylenetetrahydromethanopterin. L-Serine + 5,6,7,8-Tetrahydromethanopterin <=> 5,10-Methylenetetrahydromethanopterin + Glycine + H2O (R09099, EC 2.1.2.1). Catalysed by glycine hydroxymethyltransferase: glyA.
  Uroporphyrinogen I <=> Coproporphyrinogen I. Uroporphyrinogen I <=> Coproporphyrinogen I + 4 CO2 (R04972, EC 4.1.1.37). Catalysed by uroporphyrinogen decarboxylase: hemE.
  Heme <=> Heme O. Heme + H2O + trans,trans-Farnesyl diphosphate <=> Heme O + Diphosphate (R07411, EC 2.5.1.141). Catalysed by heme o synthase: ctaB (wYak_02250).
  Heme O <=> Heme A. Heme O + H2O + 2 Acceptor <=> Heme A + 2 Reduced acceptor (R07412, EC 1.17.99.9). Catalysed by heme a synthase: ctaA (wYak_01190).
  UMP <=> UTP. UTP + H2O <=> UMP + Diphosphate (R00662, EC 3.6.1.-). Catalysed by nucleoside triphosphate pyrophosphatase: wYak_01970.
  UMP <=> Uridine. UMP + H2O <=> Uridine + Orthophosphate (R00963, EC 3.1.3.5). Catalysed by 5'/3'-nucleotidase: surE.
  Thiamin diphosphate <=> Thiamin triphosphate. Thiamin diphosphate + ADP <=> Thiamin triphosphate + AMP (R11319, EC 2.7.4.3). Catalysed by adenylate kinase: adk.
  Inositol 1-phosphate <=> myo-Inositol. Inositol 1-phosphate + H2O <=> myo-Inositol + Orthophosphate (R01185, EC 3.1.3.25). Catalysed by myo-inositol-1(or 4)-monophosphatase: wYak_11800.
  2-Polyprenyl-6-methoxyphenol <=> 2-Polyprenyl-6-methoxy-1,4-benzoquinone. 2-Polyprenyl-6-methoxyphenol + Oxygen <=> 2-Polyprenyl-6-methoxy-1,4-benzoquinone + H2O (R08773, EC 1.14.13.-). Catalysed by 2-octaprenyl-6-methoxyphenol hydroxylase: ubiH.
  2-Polyprenyl-6-methoxy-1,4-benzoquinone <=> 2-Polyprenyl-3-methyl-6-methoxy-1,4-benzoquinone. 2-Polyprenyl-6-methoxy-1,4-benzoquinone + S-Adenosyl-L-methionine <=> 2-Polyprenyl-3-methyl-6-methoxy-1,4-benzoquinone + S-Adenosyl-L-homocysteine (R08774). Catalysed by demethylmenaquinone methyltransferase / 2-methoxy-6-polyprenyl-1,4-benzoquinol methylase: ubiE.
  2-Polyprenyl-3-methyl-6-methoxy-1,4-benzoquinone <=> 2-Polyprenyl-3-methyl-5-hydroxy-6-methoxy-1,4-benzoquinone. 2-Polyprenyl-3-methyl-6-methoxy-1,4-benzoquinone + Reduced acceptor + Oxygen <=> 2-Polyprenyl-3-methyl-5-hydroxy-6-methoxy-1,4-benzoquinone + Acceptor + H2O (R08775, EC 1.14.13.-). Catalysed by 3-demethoxyubiquinol 3-hydroxylase: wYak_07890.
  Links Ubiquinol and Ubiquinone. 2 Ubiquinol + Oxygen + 4 H+ <=> 2 Ubiquinone + 2 H2O + 4 H+ (R11325, EC 7.1.1.7). Catalysed by cytochrome bd ubiquinol oxidase subunit I: cydA (wYak_04830); cytochrome bd ubiquinol oxidase subunit II: cydB (wYak_04840).
  meso-2,6-Diaminoheptanedioate <=> UDP-N-acetylmuramoyl-L-alanyl-gamma-D-glutamyl-meso-2,6-diaminopimelate. ATP + UDP-N-acetylmuramoyl-L-alanyl-D-glutamate + meso-2,6-Diaminoheptanedioate <=> ADP + Orthophosphate + UDP-N-acetylmuramoyl-L-alanyl-gamma-D-glutamyl-meso-2,6-diaminopimelate (R02788, EC 6.3.2.13). Catalysed by UDP-N-acetylmuramoyl-L-alanyl-D-glutamate--2,6-diaminopimelate ligase: murE (wYak_06760).
  UDP-N-acetylmuramoyl-L-alanyl-gamma-D-glutamyl-meso-2,6-diaminopimelate <=> UDP-N-acetylmuramoyl-L-alanyl-D-glutamyl-6-carboxy-L-lysyl-D-alanyl-D-alanine. ATP + UDP-N-acetylmuramoyl-L-alanyl-gamma-D-glutamyl-meso-2,6-diaminopimelate + D-Alanyl-D-alanine <=> ADP + Orthophosphate + UDP-N-acetylmuramoyl-L-alanyl-D-glutamyl-6-carboxy-L-lysyl-D-alanyl-D-alanine (R04617, EC 6.3.2.10). Catalysed by UDP-N-acetylmuramoyl-tripeptide--D-alanyl-D-alanine ligase: murF (wYak_08150).
  UDP-N-acetylmuramoyl-L-alanyl-D-glutamyl-6-carboxy-L-lysyl-D-alanyl-D-alanine <=> Undecaprenyl-diphospho-N-acetylmuramoyl-L-alanyl-D-glutamyl-meso-2,6-diaminopimeloyl-D-alanyl-D-alanine. UDP-N-acetylmuramoyl-L-alanyl-D-glutamyl-6-carboxy-L-lysyl-D-alanyl-D-alanine + di-trans,poly-cis-Undecaprenyl phosphate <=> UMP + Undecaprenyl-diphospho-N-acetylmuramoyl-L-alanyl-D-glutamyl-meso-2,6-diaminopimeloyl-D-alanyl-D-alanine (R05630, EC 2.7.8.13). Catalysed by phospho-N-acetylmuramoyl-pentapeptide-transferase: mraY (wYak_07900).
  Undecaprenyl-diphospho-N-acetylmuramoyl-L-alanyl-D-glutamyl-meso-2,6-diaminopimeloyl-D-alanyl-D-alanine <=> Undecaprenyl-diphospho-N-acetylmuramoyl-(N-acetylglucosamine)-L-alanyl-D-glutamyl-meso-2,6-diaminopimeloyl-D-alanyl-D-alanine. Undecaprenyl-diphospho-N-acetylmuramoyl-L-alanyl-D-glutamyl-meso-2,6-diaminopimeloyl-D-alanyl-D-alanine + UDP-N-acetyl-alpha-D-glucosamine <=> Undecaprenyl-diphospho-N-acetylmuramoyl-(N-acetylglucosamine)-L-alanyl-D-glutamyl-meso-2,6-diaminopimeloyl-D-alanyl-D-alanine + UDP (R05032, EC 2.4.1.227). Catalysed by UDP-N-acetylglucosamine--N-acetylmuramyl-(pentapeptide) pyrophosphoryl-undecaprenol N-acetylglucosamine transferase: murG (wYak_02100).
  Nicotinate D-ribonucleotide <=> Nicotinate D-ribonucleoside. Nicotinate D-ribonucleotide + H2O <=> Nicotinate D-ribonucleoside + Orthophosphate (R03346, EC 3.1.3.5). Catalysed by 5'/3'-nucleotidase: surE.
  NAD+ <=> NADP+. ATP + NAD+ <=> ADP + NADP+ (R00104, EC 2.7.1.23). Catalysed by NAD+ kinase: ppnK (wYak_05950).
  dGDP <=> dGMP. ATP + dGMP <=> ADP + dGDP (R02090, EC 2.7.4.8). Catalysed by guanylate kinase: gmk.
  Pyridoxal phosphate <=> Pyridoxamine phosphate. Pyridoxamine phosphate + H2O + Oxygen <=> Pyridoxal phosphate + Ammonia + Hydrogen peroxide (R00277, EC 1.4.3.5). Catalysed by pyridoxamine 5'-phosphate oxidase: pdxH.
  dTTP <=> dTMP. dTTP + H2O <=> dTMP + Diphosphate (R11323, EC 3.6.1.-). Catalysed by nucleoside triphosphate pyrophosphatase: wYak_01970.
  Thymidine <=> dTMP. dTMP + H2O <=> Thymidine + Orthophosphate (R01569, EC 3.1.3.5). Catalysed by 5'/3'-nucleotidase: surE.
  Biotin <=> Biotinyl-5'-AMP. ATP + Biotin <=> Diphosphate + Biotinyl-5'-AMP (R01074, EC 6.3.4.15). Catalysed by BirA family transcriptional regulator, biotin operon repressor / biotin---[acetyl-CoA-carboxylase] ligase: birA (wYak_06400).
  Biotinyl-5'-AMP <=> Holo-[carboxylase]. Biotinyl-5'-AMP + Apo-[carboxylase] <=> AMP + Holo-[carboxylase] (R05145, EC 6.3.4.15). Catalysed by BirA family transcriptional regulator, biotin operon repressor / biotin---[acetyl-CoA-carboxylase] ligase: birA.
  Tetrahydrobiopterin <=> 7,8-Dihydrobiopterin. Tetrahydrobiopterin + NADP+ <=> 7,8-Dihydrobiopterin + NADPH + H+ (R11765, EC 1.5.1.3). Catalysed by dihydrofolate reductase: folA.
  Reduced FMN <=> Prenylated FMNH2. Dimethylallyl phosphate + Reduced FMN <=> Prenylated FMNH2 + Orthophosphate (R11225, EC 2.5.1.129). Catalysed by flavin prenyltransferase: ubiX.
  myo-Inositol 4-phosphate <=> myo-Inositol. myo-Inositol 4-phosphate + H2O <=> myo-Inositol + Orthophosphate (R01186, EC 3.1.3.25). Catalysed by myo-inositol-1(or 4)-monophosphatase: wYak_11800.
  L-Glutamate 5-semialdehyde <=> L-Glutamate. L-Glutamate 5-semialdehyde + NAD+ + H2O <=> L-Glutamate + NADH + H+ (R00245, EC 1.2.1.88). Catalysed by RHH-type transcriptional regulator, proline utilization regulon repressor / proline dehydrogenase / delta 1-pyrroline-5-carboxylate dehydrogenase: putA.
  sn-Glycerol 3-phosphate <=> Glycerone phosphate. sn-Glycerol 3-phosphate + NAD+ <=> Glycerone phosphate + NADH + H+ (R00842, EC 1.1.1.94). Catalysed by glycerol-3-phosphate dehydrogenase (NAD(P)+): gpsA (wYak_04750).
  sn-Glycerol 3-phosphate <=> Glycerone phosphate. sn-Glycerol 3-phosphate + NADP+ <=> Glycerone phosphate + NADPH + H+ (R00844, EC 1.1.1.94). Catalysed by glycerol-3-phosphate dehydrogenase (NAD(P)+): gpsA.
  sn-Glycerol 3-phosphate <=> 1-Acyl-sn-glycerol 3-phosphate. Acyl phosphate + sn-Glycerol 3-phosphate <=> 1-Acyl-sn-glycerol 3-phosphate + Orthophosphate (R12241, EC 2.3.1.275). Catalysed by acyl phosphate:glycerol-3-phosphate acyltransferase: plsY (wYak_07410).
  1,2-Diacyl-sn-glycerol <=> Phosphatidate. ATP + 1,2-Diacyl-sn-glycerol <=> ADP + Phosphatidate (R02240, EC 2.7.1.107). Catalysed by diacylglycerol kinase (ATP): dgkA (wYak_08410).
  CDP-diacylglycerol <=> Phosphatidylglycerophosphate. CDP-diacylglycerol + sn-Glycerol 3-phosphate <=> CMP + Phosphatidylglycerophosphate (R01801, EC 2.7.8.5). Catalysed by CDP-diacylglycerol---glycerol-3-phosphate 3-phosphatidyltransferase: pgsA (wYak_00740).
  Phosphatidylglycerophosphate <=> Phosphatidylglycerol. Phosphatidylglycerophosphate + H2O <=> Phosphatidylglycerol + Orthophosphate (R02029, EC 3.1.3.27). Catalysed by phosphatidylglycerophosphatase A: wYak_04740.
  Cys-Gly <=> Glycine + L-Cysteine. Cys-Gly + H2O <=> L-Cysteine + Glycine (R00899, EC 3.4.11.1). Catalysed by leucyl aminopeptidase: pepA (wYak_00440).
  Glutathione <=> R-S-Glutathione. RX + Glutathione <=> Halide + R-S-Glutathione (R03522, EC 2.5.1.18). Catalysed by glutathione S-transferase: wYak_07540.
  R-S-Cysteinylglycine <=> S-Substituted L-cysteine. R-S-Cysteinylglycine + H2O <=> S-Substituted L-cysteine + Glycine (R04951, EC 3.4.11.1). Catalysed by leucyl aminopeptidase: pepA.
  ITP <=> IDP. ATP + IDP <=> ADP + ITP (R00722, EC 2.7.4.6). Catalysed by nucleoside-diphosphate kinase: ndk.
  Acyl-[acyl-carrier protein] <=> trans-2,3-Dehydroacyl-[acyl-carrier protein]. Acyl-[acyl-carrier protein] + NADP+ <=> trans-2,3-Dehydroacyl-[acyl-carrier protein] + NADPH + H+ (R01404, EC 1.3.1.10). Catalysed by enoyl-[acyl-carrier protein] reductase I: fabI.
  Deoxycytidine <=> dCMP. dCMP + H2O <=> Deoxycytidine + Orthophosphate (R01664, EC 3.1.3.5). Catalysed by 5'/3'-nucleotidase: surE.
  Pyridoxal <=> Pyridoxamine. Pyridoxamine + H2O + Oxygen <=> Pyridoxal + Ammonia + Hydrogen peroxide (R01710, EC 1.4.3.5). Catalysed by pyridoxamine 5'-phosphate oxidase: pdxH.
  Pyridoxal <=> Pyridoxine. Pyridoxine + Oxygen <=> Pyridoxal + Hydrogen peroxide (R01711, EC 1.4.3.5). Catalysed by pyridoxamine 5'-phosphate oxidase: pdxH.
  Nicotinamide-beta-riboside <=> Nicotinamide D-ribonucleotide. Nicotinamide D-ribonucleotide + H2O <=> Nicotinamide-beta-riboside + Orthophosphate (R02323, EC 3.1.3.5). Catalysed by 5'/3'-nucleotidase: surE.
  Deoxyuridine <=> dUMP. dUMP + H2O <=> Deoxyuridine + Orthophosphate (R02102, EC 3.1.3.5). Catalysed by 5'/3'-nucleotidase: surE.
  3-Oxoacyl-[acyl-carrier protein] <=> (3R)-3-Hydroxyacyl-[acyl-carrier protein]. (3R)-3-Hydroxyacyl-[acyl-carrier protein] + NADP+ <=> 3-Oxoacyl-[acyl-carrier protein] + NADPH + H+ (R02767, EC 1.1.1.100). Catalysed by 3-oxoacyl-[acyl-carrier protein] reductase: fabG.
  (3R)-3-Hydroxyacyl-[acyl-carrier protein] <=> trans-2,3-Dehydroacyl-[acyl-carrier protein]. (3R)-3-Hydroxyacyl-[acyl-carrier protein] <=> trans-2,3-Dehydroacyl-[acyl-carrier protein] + H2O (R10208, EC 4.2.1.59). Catalysed by 3-hydroxyacyl-[acyl-carrier-protein] dehydratase: fabZ.
  UDP-N-acetylmuramoyl-L-alanine <=> UDP-N-acetylmuramoyl-L-alanyl-D-glutamate. ATP + UDP-N-acetylmuramoyl-L-alanine + D-Glutamate <=> ADP + Orthophosphate + UDP-N-acetylmuramoyl-L-alanyl-D-glutamate (R02783, EC 6.3.2.9). Catalysed by UDP-N-acetylmuramoylalanine--D-glutamate ligase: murD (wYak_05740).
  UDP-N-acetylmuramoyl-L-alanyl-gamma-D-glutamyl-L-lysine <=> UDPMurNAc(oyl-L-Ala-D-gamma-Glu-L-Lys-D-Ala-D-Ala). ATP + UDP-N-acetylmuramoyl-L-alanyl-gamma-D-glutamyl-L-lysine + D-Alanyl-D-alanine <=> ADP + Orthophosphate + UDPMurNAc(oyl-L-Ala-D-gamma-Glu-L-Lys-D-Ala-D-Ala) (R04573, EC 6.3.2.10). Catalysed by UDP-N-acetylmuramoyl-tripeptide--D-alanyl-D-alanine ligase: murF.
  UDPMurNAc(oyl-L-Ala-D-gamma-Glu-L-Lys-D-Ala-D-Ala) <=> MurAc(oyl-L-Ala-D-gamma-Glu-L-Lys-D-Ala-D-Ala)-diphospho-undecaprenol. UDPMurNAc(oyl-L-Ala-D-gamma-Glu-L-Lys-D-Ala-D-Ala) + di-trans,poly-cis-Undecaprenyl phosphate <=> UMP + MurAc(oyl-L-Ala-D-gamma-Glu-L-Lys-D-Ala-D-Ala)-diphospho-undecaprenol (R05629, EC 2.7.8.13). Catalysed by phospho-N-acetylmuramoyl-pentapeptide-transferase: mraY.
  MurAc(oyl-L-Ala-D-gamma-Glu-L-Lys-D-Ala-D-Ala)-diphospho-undecaprenol <=> Undecaprenyl-diphospho-N-acetylmuramoyl-(N-acetylglucosamine)-L-alanyl-gamma-D-glutamyl-L-lysyl-D-alanyl-D-alanine. MurAc(oyl-L-Ala-D-gamma-Glu-L-Lys-D-Ala-D-Ala)-diphospho-undecaprenol + UDP-N-acetyl-alpha-D-glucosamine <=> Undecaprenyl-diphospho-N-acetylmuramoyl-(N-acetylglucosamine)-L-alanyl-gamma-D-glutamyl-L-lysyl-D-alanyl-D-alanine + UDP (R05662, EC 2.4.1.227). Catalysed by UDP-N-acetylglucosamine--N-acetylmuramyl-(pentapeptide) pyrophosphoryl-undecaprenol N-acetylglucosamine transferase: murG.
  UDP-N-acetylmuramoyl-L-alanine <=> UDP-N-acetylmuramate. ATP + UDP-N-acetylmuramate + L-Alanine <=> ADP + Orthophosphate + UDP-N-acetylmuramoyl-L-alanine (R03193, EC 6.3.2.8). Catalysed by UDP-N-acetylmuramate--alanine ligase: murC (wYak_00660).
  3'-AMP <=> Adenosine. 3'-AMP + H2O <=> Adenosine + Orthophosphate (R01562, EC 3.1.3.6). Catalysed by 5'/3'-nucleotidase: surE.
  3'-UMP <=> Uridine. 3'-UMP + H2O <=> Uridine + Orthophosphate (R01877, EC 3.1.3.6). Catalysed by 5'/3'-nucleotidase: surE.
  Carbamate <=> Carbamoyl phosphate. ATP + Carbamate <=> ADP + Carbamoyl phosphate (R01395, EC 6.3.5.5). Catalysed by carbamoyl-phosphate synthase large subunit: carB; carbamoyl-phosphate synthase small subunit: carA.
  Glutaminyl-tRNA <=> L-Glutamyl-tRNA(Gln). Glutaminyl-tRNA + L-Glutamate + Orthophosphate + ADP <=> L-Glutamyl-tRNA(Gln) + L-Glutamine + ATP + H2O (R03905, EC 6.3.5.7). Catalysed by aspartyl-tRNA(Asn)/glutamyl-tRNA(Gln) amidotransferase subunit A: gatA (wYak_03890); aspartyl-tRNA(Asn)/glutamyl-tRNA(Gln) amidotransferase subunit B: gatB (wYak_03280); aspartyl-tRNA(Asn)/glutamyl-tRNA(Gln) amidotransferase subunit C: wYak_00540.
  3'-CMP <=> Cytidine. 3'-CMP + H2O <=> Cytidine + Orthophosphate (R02370, EC 3.1.3.6). Catalysed by 5'/3'-nucleotidase: surE.
  L-Selenocystathionine <=> Selenohomocysteine. L-Selenocystathionine + H2O <=> Selenohomocysteine + Ammonia + Pyruvate (R04941, EC 4.4.1.13). Catalysed by cysteine-S-conjugate beta-lyase: metC.
  L-Selenomethionine <=> Selenomethionyl-tRNA(Met). ATP + L-Selenomethionine + tRNA(Met) <=> AMP + Diphosphate + Selenomethionyl-tRNA(Met) (R04773, EC 6.1.1.10). Catalysed by methionyl-tRNA synthetase: metG (wYak_01800).
  Guanosine 3'-phosphate <=> Guanosine. Guanosine 3'-phosphate + H2O <=> Guanosine + Orthophosphate (R02148, EC 3.1.3.6). Catalysed by 5'/3'-nucleotidase: surE.
  L-Allothreonine <=> Glycine. L-Allothreonine <=> Glycine + Acetaldehyde (R06171, EC 4.1.2.48). Catalysed by threonine aldolase: wYak_10620, wYak_10630.
  (S)-2-Aminobutanoate <=> gamma-L-Glutamyl-L-2-aminobutyrate. ATP + L-Glutamate + (S)-2-Aminobutanoate <=> ADP + Orthophosphate + gamma-L-Glutamyl-L-2-aminobutyrate (R10993, EC 6.3.2.2). Catalysed by glutamate---cysteine ligase: wYak_08650.
  gamma-L-Glutamyl-L-2-aminobutyrate <=> Ophthalmate. ATP + gamma-L-Glutamyl-L-2-aminobutyrate + Glycine <=> ADP + Orthophosphate + Ophthalmate (R10994, EC 6.3.2.3). Catalysed by glutathione synthase: gshB.
  Acyl-[acyl-carrier protein] <=> Acyl phosphate. Acyl-[acyl-carrier protein] + Orthophosphate <=> Acyl phosphate + Acyl-carrier protein (R12240, EC 2.3.1.274). Catalysed by phosphate acyltransferase: plsX (wYak_06910).
  Acyl-[acyl-carrier protein] + Malonyl-[acyl-carrier protein] <=> 3-Oxoacyl-[acyl-carrier protein] + CO2 + Acyl-carrier protein (R02768, EC 2.3.1.179). Catalysed by 3-oxoacyl-[acyl-carrier-protein] synthase II: fabF.

[Other genes on the map]
  petA (wYak_08530): Ubiquinol-cytochrome c reductase iron-sulfur subunit [K00411; EC 7.1.1.8]
  petB (wYak_07640): Cytochrome b [K00412]
  petC (wYak_07630): Ubiquinol-cytochrome c reductase, cytochrome c1 [K00413]
  atpB (wYak_01240): ATP synthase subunit a [K02108]
  wYak_01210: ATP synthase subunit b, putative [K02109]
  wYak_01220: ATP synthase subunit b', putative [K02109]
  atpE (wYak_01230): ATP synthase subunit c [K02110]
  atpA (wYak_04020): ATP synthase subunit alpha [K02111; EC 7.1.2.2, 7.2.2.1]
  atpD (wYak_02810): ATP synthase subunit beta [K02112; EC 7.1.2.2, 7.2.2.1]
  atpH (wYak_04030): ATP synthase subunit delta [K02113]
  atpC (wYak_02800): ATP synthase subunit epsilon [K02114]
  atpG (wYak_11420): ATP synthase gamma chain [K02115]
  ctaG (wYak_06590): Cytochrome c oxidase assembly protein CtaG [K02258]
  coxA (wYak_02260): Cytochrome c oxidase, subunit I [K02274; EC 7.1.1.9]
  coxB (wYak_02270): Cytochrome c oxidase, subunit II [K02275; EC 7.1.1.9]
  coxC (wYak_03310): Cytochrome c oxidase, subunit III [K02276; EC 7.1.1.9]
  wYak_11750: Penicillin-binding protein [K03587; EC 3.4.16.4]
  wYak_04630: Penicillin-binding protein [K05515; EC 3.4.16.4]
  wYak_03680: D-alanyl-D-alanine carboxypeptidase [K07258; EC 3.4.16.4]
  wYak_05390: Cytochrome c family protein [K08738]

[Modules complete in this genome]
  De novo purine biosynthesis, PRPP + glutamine => IMP (M00048)
  Adenine ribonucleotide biosynthesis, IMP => ADP,ATP (M00049)
  Guanine ribonucleotide biosynthesis, IMP => GDP,GTP (M00050)
  Pyrimidine ribonucleotide biosynthesis, UMP => UDP/UTP,CDP/CTP (M00052)
  Deoxyribonucleotide biosynthesis, ADP/GDP/CDP/UDP => dATP/dGTP/dCTP/dUTP (M00053)
  NADH:quinone oxidoreductase, prokaryotes (M00144)
  Succinate dehydrogenase, prokaryotes (M00149)
  Citrate cycle, first carbon oxidation, oxaloacetate => 2-oxoglutarate (M00010)
  Citrate cycle, second carbon oxidation, 2-oxoglutarate => oxaloacetate (M00011)
  PRPP biosynthesis, ribose-5P => PRPP (M00005)
  Glutathione biosynthesis, glutamate => glutathione (M00118)
  Citrate cycle (TCA cycle, Krebs cycle) (M00009)
  Cytochrome bc1 complex respiratory unit (M00151)
  Cytochrome c oxidase, prokaryotes (M00155)
  F-type ATPase, prokaryotes and chloroplasts (M00157)
  Fatty acid biosynthesis, elongation (M00083)
  Pyruvate oxidation, pyruvate => acetyl-CoA (M00307)
  Phosphatidylethanolamine (PE) biosynthesis, PA => PS => PE (M00093)
  CAM (Crassulacean acid metabolism), light (M00169)
  Lipoic acid biosynthesis, plants and bacteria, octanoyl-ACP => dihydrolipoyl-E2/H (M00881)
  Pyrimidine deoxyribonucleotide biosynthesis, UDP => dTTP (M00938)
  Proline degradation, proline => glutamate (M00970)

[Related pathways]
  Glycolysis / Gluconeogenesis; Citrate cycle (TCA cycle); Pentose phosphate pathway; Pentose and glucuronate interconversions; Fructose and mannose metabolism; Fatty acid biosynthesis; Ubiquinone and other terpenoid-quinone biosynthesis; Oxidative phosphorylation; Arginine biosynthesis; Purine metabolism; Pyrimidine metabolism; Alanine, aspartate and glutamate metabolism; Glycine, serine and threonine metabolism; Monobactam biosynthesis; Cysteine and methionine metabolism; Valine, leucine and isoleucine degradation; Lysine biosynthesis; Lysine degradation; Arginine and proline metabolism; Phenylalanine, tyrosine and tryptophan biosynthesis; Selenocompound metabolism; D-Amino acid metabolism; Glutathione metabolism; Amino sugar and nucleotide sugar metabolism; O-Antigen nucleotide sugar biosynthesis; Peptidoglycan biosynthesis; Glycerolipid metabolism; Inositol phosphate metabolism; Glycerophospholipid metabolism; Pyruvate metabolism; Glyoxylate and dicarboxylate metabolism; Propanoate metabolism; One carbon pool by folate; Methane metabolism; Carbon fixation by Calvin cycle; Other carbon fixation pathways; Thiamine metabolism; Riboflavin metabolism; Vitamin B6 metabolism; Nicotinate and nicotinamide metabolism; Pantothenate and CoA biosynthesis; Biotin metabolism; Lipoic acid metabolism; Folate biosynthesis; Porphyrin metabolism; Terpenoid backbone biosynthesis; Nitrogen metabolism
